KBase model GCF_000577895.1: Thiamine metabolism
Organism: Clostridium bornimense
7 reactions and 6 genes.
The model file names no subsystems; reactions are grouped by the subsystem or pathway that their identifiers have in BiGG, VMH, KEGG or MetaCyc, so a group may be only a fragment of its pathway.

- ATP + Toxopyrimidine <=> ADP + H+ + 4-Amino-5-phosphomethyl-2-methylpyrimidine in the cytosol. ATP:4-amino-5-hydroxymethyl-2-methylpyrimidine 5-phosphotransferase (EC 2.7.1.49), encoded by CM240_RS03475.
- ATP + H+ + 4-Amino-5-phosphomethyl-2-methylpyrimidine <=> ADP + 4-Amino-2-methyl-5-diphosphomethylpyrimidine in the cytosol. ATP:4-amino-2-methyl-5-phosphomethylpyrimidine phosphotransferase (EC 2.7.4.7), encoded by CM240_RS03475.
- 4-Methyl-5--2-phosphoethyl-thiazole + 4-Amino-2-methyl-5-diphosphomethylpyrimidine <=> PPi + Thiamine phosphate in the cytosol. 2-methyl-4-amino-5-hydroxymethylpyrimidine-diphosphate:4-methyl-5-(2-phosphoethyl)-thiazole 2-methyl-4-aminopyridine-5-methenyltransferase (EC 2.5.1.3), encoded by CM240_RS02145.
- ADP + H+ + Thiamine phosphate => ATP + Thiamin in the cytosol. ATP:thiamine phosphotransferase (EC 2.7.1.89), no gene assigned.
- ATP + Thiamin <=> AMP + TPP + H+ in the cytosol. ATP:thiamine diphosphotransferase (EC 2.7.6.2), encoded by CM240_RS09455.
- Pyruvate + H+ + Glyceraldehyde3-phosphate => CO2 + 1-deoxy-D-xylulose5-phosphate in the cytosol. 1-Deoxy-D-xylulose-5-phosphate pyruvate-lyase (carboxylating) (EC 2.2.1.7), encoded by CM240_RS02670 and CM240_RS07165.
- ATP + 4-Methyl-5--2-hydroxyethyl-thiazole <=> ADP + H+ + 4-Methyl-5--2-phosphoethyl-thiazole in the cytosol. ATP:4-methyl-5-(2-hydroxyethyl)-thiazole 2-phosphotransferase (EC 2.7.1.50), encoded by CM240_RS03470.

Genes: CM240_RS02145, CM240_RS03475, CM240_RS09455, CM240_RS02670, CM240_RS07165, CM240_RS03470